Cardiolipin Biosynthesis CL(14:0/16:0/20:1(13Z)/20:1(11Z)) (SMP0008195, PW009053)

Organism: Saccharomyces cerevisiae
Category: Metabolite Pathway / Metabolic

Description
The biosynthesis of cardiolipin (CL) begins in the endoplasmic reticulum. Glycerone phosphate interacts with an NADPH resulting in the release of NADP and glycerol 3-phosphate. Glycerol 3-phosphate reacts with glycerol-3-phosphate O-acyltransferase resulting in the release of 1-acyl-sn-glycerol 3-phosphate (lysophosphatidic acid or LysoPA). The resulting compound reacts with an acyl-CoA via lysophosphatidate acyltransferase, resulting in the release of a phosphatidic acid (PA or 1,2-diacyl-sn-glycerol 3-phosphate). Phosphatidic acid is transported to the mitochondrial outer membrane. Once in, it gets transported into the mitochondrial inner membrane. The phosphatidic acid reacts with cytidine triphosphate through a phosphatidate cytidyltransferase resulting in the release of a CDP-diacylglycerol (CDP-DG). The resulting compound reacts with a glycerol 3-phosphate through a CDP-diacylglycerol-glycerol-3-phosphate 3-phosphatidyltransferase resulting in the release of cytidine monophosphate and phosphatidylglycerophosphate (PGP). PGP reacts with phosphatidylglycerophosphatase GEP4 resulting in the release of phosphatidylglycerol (PG). PG reacts with a CDP-DG through a cardiolipin synthase resulting in the release of CL and cytidine monophosphate. Cardiolipin remodelling begins with the removal of an acyl chain to form 1-monolysocardiolipin (1-MLCL) via the lipase Cld1p. This is followed by the enzyme Taz1p transferring an acyl chain from a phospholipid (e.g. phosphatidylcholine) to reform cardiolipin.

Reactions and transport
1. Hydrogen Ion + Glycerone phosphate + NADPH => NADP + Glycerol 3-phosphate
2. (2E)-Hexadecenoyl-CoA + Glycerol 3-phosphate => Coenzyme A + 1-palmitoylglycerol 3-phosphate; catalysed by Glycerol-3-phosphate O-acyltransferase (GPT2, SCT1)
3. Palmityl-CoA + 1-palmitoylglycerol 3-phosphate => Coenzyme A + PA(14:0/16:0); catalysed by oleoyl-CoA: lysophosphatidate acyltransferase (LOA1, ALE1, TGL4, SLC1, TGL5)
4. Transport: PA(14:0/16:0) [Mitochondrial Outer Membrane] => PA(14:0/16:0) [Inner Membrane]; transporter: Ups1/Mdm35p heterodimer (UPS1, MDM35)
5. Transport: PA(14:0/16:0) [Endoplasmic Reticulum] => PA(14:0/16:0) [Mitochondrial Outer Membrane]; transporter: ERMES COMPLEX (MMM1, MDM12, MDM10, MDM34)
6. Cytidine triphosphate + Hydrogen Ion + PA(14:0/16:0) => CDP-DG(14:0/16:0) + Pyrophosphate; catalysed by Phosphatidate cytidylyltransferase (CDS1, TAM41); EC 2.7.7.41
7. CDP-DG(14:0/16:0) + Glycerol 3-phosphate => PGP(14:0/16:0) + Cytidine monophosphate + Hydrogen Ion; catalysed by CDP-diacylglycerol--glycerol-3-phosphate 3-phosphatidyltransferase (PGS1); EC 2.7.8.5
8. PGP(14:0/16:0) + Water => PG(14:0/16:0) + Phosphate; catalysed by Phosphatidylglycerophosphatase GEP4, mitochondrial (GEP4); EC 3.1.3.27
9. PG(14:0/16:0) + CDP-DG(20:1(13Z)/20:1(11Z)) => Cytidine monophosphate + CL(14:0/16:0/20:1(13Z)/20:1(11Z)) + Hydrogen Ion; catalysed by Cardiolipin synthase (CMP-forming) (CRD1); EC 2.7.8.41
10. CL(14:0/16:0/20:1(13Z)/20:1(11Z)) => CL(14:0/16:0/20:1(13Z)/20:1(11Z)) (the change is not specified)
11. CL(14:0/16:0/20:1(13Z)/20:1(11Z)) => 1-MLCL(0:0/16:0/16:0/16:0); catalysed by lipase Cldp1 (CENPK1137D_3078)
12. 1-MLCL(0:0/16:0/16:0/16:0) => 2-MLCL(16:0/16:0/16:0/0:0)
13. 2-MLCL(16:0/16:0/16:0/0:0) => 2-MLCL(16:0/16:0/16:0/0:0) (the change is not specified)
14. 2-MLCL(16:0/16:0/16:0/0:0) => CL(14:0/16:0/20:1(13Z)/20:1(11Z)); catalysed by transacylase Taz1p (CENPK1137D_1833)

Proteins
Glycerol-3-phosphate O-acyltransferase 2 (GPT2, P36148); Glycerol-3-phosphate O-acyltransferase 1 (SCT1, P32784); acyl-CoA:lyso-phospholipid acyltransferase (ALE1, Q08548); Probable 1-acyl-sn-glycerol-3-phosphate acyltransferase (SLC1, P33333); Lipase 4 (TGL4, P36165); Lysophosphatidic acid:oleoyl-CoA acyltransferase 1 (LOA1, Q06508); Lipase 5 (TGL5, Q12043); CDP-diacylglycerol--glycerol-3-phosphate 3-phosphatidyltransferase (PGS1, P25578); Phosphatidate cytidylyltransferase, mitochondrial (TAM41, P53230); Phosphatidylglycerophosphatase GEP4, mitochondrial (GEP4, P38812); Protein UPS1, mitochondrial (UPS1, Q05776); Mitochondrial distribution and morphology protein 34 (MDM34, P53083); Phosphatidate cytidylyltransferase (CDS1, P38221); Mitochondrial distribution and morphology protein 35 (MDM35, O60200); Maintenance of mitochondrial morphology protein 1 (MMM1, P41800); Mitochondrial distribution and morphology protein 10 (MDM10, P18409); Mitochondrial distribution and morphology protein 12 (MDM12, Q92328); Cardiolipin synthase (CMP-forming) (CRD1, Q07560); lipase Cldp1 (CENPK1137D_3078, N1P9W4); transacylase Taz1p (CENPK1137D_1833, N1NWI7)

Metabolites
(2E)-Hexadecenoyl-CoA; 1-MLCL(0:0/16:0/16:0/16:0); 1-palmitoylglycerol 3-phosphate; 2-MLCL(16:0/16:0/16:0/0:0); CDP-DG(14:0/16:0); CDP-DG(20:1(13Z)/20:1(11Z)); CL(14:0/16:0/20:1(13Z)/20:1(11Z)); Coenzyme A; Cytidine monophosphate; Cytidine triphosphate; Glycerol 3-phosphate; Glycerone phosphate; Hydrogen Ion; NADP; NADPH; PA(14:0/16:0); PG(14:0/16:0); PGP(14:0/16:0); Palmityl-CoA; Phosphate; Pyrophosphate; Water

References
PMID 8196651, PMID 7961476, PMID 15210723, PMID 7476212, PMID 8789261, PMID 9169874, PMID 11544256, PMID 8196765, PMID 24374639, PMID 7608137, PMID 1332308, PMID 8972579, PMID 8203164